Histidine metabolism in Streptococcus mutans SM1
Subsystem of AGORA2 Streptococcus mutans SM1, a genome-scale metabolic model of Streptococcus mutans SM1, version 2.01. It holds 15 reactions and 16 genes.

- ATP + 5-Phospho-alpha-D-ribose 1-diphosphate -> Diphosphate + 1-(5-Phosphoribosyl)-ATP in the cytosol. ATP phosphoribosyltransferase (EC 2.4.2.17), encoded by 857108.3.770_2.peg.
- H2O + 1-(5-Phosphoribosyl)-ATP -> H+ + Diphosphate + 1-(5-Phosphoribosyl)-AMP in the cytosol. phosphoribosyl-ATP pyrophosphatase (EC 3.6.1.31), encoded by 857108.3.1170_4.peg.
- H2O + 1-(5-Phosphoribosyl)-AMP -> 1-(5-Phosphoribosyl)-5-[(5-phosphoribosylamino)methylideneamino]imidazole-4-carboxamide in the cytosol. phosphoribosyl-AMP cyclohydrolase (EC 3.5.4.19), encoded by 857108.3.1169_5.peg.
- 1-(5-Phosphoribosyl)-5-[(5-phosphoribosylamino)methylideneamino]imidazole-4-carboxamide <-> 5-[(5-phospho-1-deoxyribulos-1-ylamino)methylideneamino]-1-(5-phosphoribosyl)imidazole-4-carboxamide in the cytosol. 1-(5-phosphoribosyl)-5-[(5-phosphoribosylamino)methylideneamino)imidazole-4-carboxamide isomerase (EC 5.3.1.16), encoded by 857108.3.1167_6.peg.
- L-glutamine + 5-[(5-phospho-1-deoxyribulos-1-ylamino)methylideneamino]-1-(5-phosphoribosyl)imidazole-4-carboxamide -> 5-Amino-1-(5-Phospho-D-ribosyl)imidazole-4-carboxamide + D-erythro-1-(Imidazol-4-yl)glycerol 3-phosphate + L-glutamate + H+ in the cytosol. Imidazole-glycerol-3-phosphate synthase (EC 2.4.2.-), encoded by 857108.3.776_7.peg.
- D-erythro-1-(Imidazol-4-yl)glycerol 3-phosphate -> H2O + 3-(Imidazol-4-yl)-2-oxopropyl phosphate in the cytosol. imidazoleglycerol-phosphate dehydratase (EC 4.2.1.19), encoded by 857108.3.774_8.peg.
- 2-Oxoglutarate + L-Histidinol phosphate <-> L-glutamate + 3-(Imidazol-4-yl)-2-oxopropyl phosphate in the cytosol. Histidinol-phosphate aminotransferase (EC 2.6.1.9), encoded by 857108.3.769_9.peg.
- N-Formimidoyl-L-glutamate + H2O + H+ -> Formamide + L-glutamate in the cytosol. formimidoylglutamase (EC 3.5.3.8), encoded by SMU98_RS02085.
- H2O + L-Histidinol phosphate -> L-Histidinol + phosphate in the cytosol. histidinol-phosphatase (EC 3.1.3.15), encoded by 857108.3.1231_11.peg.
- H2O + L-Histidinol + 2 NAD+ -> 3 H+ + L-histidine + 2 NADH in the cytosol. histidinol dehydrogenase (EC 1.1.1.23), encoded by 857108.3.772_15.peg.
- H+ + L-histidine -> CO2 + Histamine in the cytosol. Histidine Decarboxylase (EC 4.1.1.22, 4.1.1.28), encoded by WP_002275040.1 or SMU98_RS08570.
- L-Histidinol + NAD+ <-> H+ + L-Histidinal + NADH in the cytosol. L-histidinol:NAD+ oxidoreductase, encoded by (WP_002269761.1 or SMU98_RS05765) or (SMU98_RS05765 or WP_002269761.1).
- H2O + L-Histidinal + NAD+ -> 2 H+ + L-histidine + NADH in the cytosol. L-histidinal:NAD+ oxidoreductase, encoded by (SMU98_RS05765 or WP_002269761.1) or (SMU98_RS05765 or WP_002269761.1).
- H2O + Indole-3-acetamide -> indole-3-acetate + Ammonium in the cytosol. iad[c] amidohydrolase (EC 3.5.1.4), encoded by SMU98_RS04400.
- H2O + N-Formyl-L-aspartate <-> L-aspartate + Formate in the cytosol. N-Formyl-L-aspartate amidohydrolase, encoded by SMU98_RS06885.